One subsystem of SRR9274569.asm1 (Gibbons-Lab/2021_microbiome_course_data), a genome-scale metabolic model of an organism or community that the file does not name: 183 reactions and 93 genes (part 2 of 2).
The model file names no subsystems; reactions are grouped by the subsystem or pathway that their identifiers have in BiGG, VMH, KEGG or MetaCyc, so a group may be only a fragment of its pathway.

90. Phosphatidylethanolamine transport via ABC system (n-C14:1, periplasm)
   ATP [cytosol] + H2O [cytosol] + Phosphatidylethanolamine (ditetradec-7-enoyl, n-C14:1) [cytosol] => ADP [cytosol] + H+ [cytosol] + Phosphatidylethanolamine (ditetradec-7-enoyl, n-C14:1) [periplasm] + Phosphate [cytosol]
   Genes: k141_32_13

91. Phosphatidylethanolamine transport via ABC system (n-C16:0, periplasm)
   ATP [cytosol] + H2O [cytosol] + Phosphatidylethanolamine (dihexadecanoyl, n-C16:0) [cytosol] => ADP [cytosol] + H+ [cytosol] + Phosphatidylethanolamine (dihexadecanoyl, n-C16:0) [periplasm] + Phosphate [cytosol]
   Genes: k141_32_13

92. Phosphatidylethanolamine transport via ABC system (n-C16:1, periplasm)
   ATP [cytosol] + H2O [cytosol] + Phosphatidylethanolamine (dihexadec-9enoyl, n-C16:1) [cytosol] => ADP [cytosol] + H+ [cytosol] + Phosphatidylethanolamine (dihexadec-9enoyl, n-C16:1) [periplasm] + Phosphate [cytosol]
   Genes: k141_32_13

93. Phosphatidylethanolamine transport via ABC system (n-C18:0, periplasm)
   ATP [cytosol] + H2O [cytosol] + Phosphatidylethanolamine (dioctadecanoyl, n-C18:0) [cytosol] => ADP [cytosol] + H+ [cytosol] + Phosphatidylethanolamine (dioctadecanoyl, n-C18:0) [periplasm] + Phosphate [cytosol]
   Genes: k141_32_13

94. Phosphatidylethanolamine transport via ABC system (n-C18:1, periplasm)
   ATP [cytosol] + H2O [cytosol] + Phosphatidylethanolamine (dioctadec-11-enoyl, n-C18:1) [cytosol] => ADP [cytosol] + H+ [cytosol] + Phosphatidylethanolamine (dioctadec-11-enoyl, n-C18:1) [periplasm] + Phosphate [cytosol]
   Genes: k141_32_13

95. Phosphatidylglycerol transport via ABC system (n-C12:0, periplasm)
   ATP [cytosol] + H2O [cytosol] + Phosphatidylglycerol (didodecanoyl, n-C12:0) [cytosol] => ADP [cytosol] + H+ [cytosol] + Phosphatidylglycerol (didodecanoyl, n-C12:0) [periplasm] + Phosphate [cytosol]
   Genes: k141_32_13

96. Phosphatidylglycerol transport via ABC system (n-C14:0, periplasm)
   ATP [cytosol] + H2O [cytosol] + Phosphatidylglycerol (ditetradecanoyl, n-C14:0) [cytosol] => ADP [cytosol] + H+ [cytosol] + Phosphatidylglycerol (ditetradecanoyl, n-C14:0) [periplasm] + Phosphate [cytosol]
   Genes: k141_32_13

97. Phosphatidylglycerol transport via ABC system (n-C14:1, periplasm)
   ATP [cytosol] + H2O [cytosol] + Phosphatidylglycerol (ditetradec-7-enoyl, n-C14:1) [cytosol] => ADP [cytosol] + H+ [cytosol] + Phosphatidylglycerol (ditetradec-7-enoyl, n-C14:1) [periplasm] + Phosphate [cytosol]
   Genes: k141_32_13

98. Phosphatidylglycerol transport via ABC system (n-C16:0, periplasm)
   ATP [cytosol] + H2O [cytosol] + Phosphatidylglycerol (dihexadecanoyl, n-C16:0) [cytosol] => ADP [cytosol] + H+ [cytosol] + Phosphatidylglycerol (dihexadecanoyl, n-C16:0) [periplasm] + Phosphate [cytosol]
   Genes: k141_32_13

99. Phosphatidylglycerol transport via ABC system (n-C16:1, periplasm)
   ATP [cytosol] + H2O [cytosol] + Phosphatidylglycerol (dihexadec-9-enoyl, n-C16:1) [cytosol] => ADP [cytosol] + H+ [cytosol] + Phosphatidylglycerol (dihexadec-9-enoyl, n-C16:1) [periplasm] + Phosphate [cytosol]
   Genes: k141_32_13

100. Phosphatidylglycerol transport via ABC system (n-C18:0, periplasm)
   ATP [cytosol] + H2O [cytosol] + Phosphatidylglycerol (dioctadecanoyl, n-C18:0) [cytosol] => ADP [cytosol] + H+ [cytosol] + Phosphatidylglycerol (dioctadecanoyl, n-C18:0) [periplasm] + Phosphate [cytosol]
   Genes: k141_32_13

101. Phosphatidylglycerol transport via ABC system (n-C18:1, periplasm)
   ATP [cytosol] + H2O [cytosol] + Phosphatidylglycerol (dioctadec-11-enoyl, n-C18:1) [cytosol] => ADP [cytosol] + H+ [cytosol] + Phosphatidylglycerol (dioctadec-11-enoyl, n-C18:1) [periplasm] + Phosphate [cytosol]
   Genes: k141_32_13

102. Phosphatidylglycerophosphate transport via ABC system (n-C12:0, periplasm)
   ATP [cytosol] + H2O [cytosol] + Phosphatidylglycerophosphate (didodecanoyl, n-C12:0) [cytosol] => ADP [cytosol] + H+ [cytosol] + Phosphatidylglycerophosphate (didodecanoyl, n-C12:0) [periplasm] + Phosphate [cytosol]
   Genes: k141_32_13

103. Phosphatidylglycerophosphate transport via ABC system (n-C14:0, periplasm)
   ATP [cytosol] + H2O [cytosol] + Phosphatidylglycerophosphate (ditetradecanoyl, n-C14:0) [cytosol] => ADP [cytosol] + H+ [cytosol] + Phosphatidylglycerophosphate (ditetradecanoyl, n-C14:0) [periplasm] + Phosphate [cytosol]
   Genes: k141_32_13

104. Phosphatidylglycerophosphate transport via ABC system (n-C14:1, periplasm)
   ATP [cytosol] + H2O [cytosol] + Phosphatidylglycerophosphate (ditetradec-7-enoyl, n-C14:1) [cytosol] => ADP [cytosol] + H+ [cytosol] + Phosphatidylglycerophosphate (ditetradec-7-enoyl, n-C14:1) [periplasm] + Phosphate [cytosol]
   Genes: k141_32_13

105. Phosphatidylglycerophosphate transport via ABC system (n-C16:0, periplasm)
   ATP [cytosol] + H2O [cytosol] + Phosphatidylglycerophosphate (dihexadecanoyl, n-C16:0) [cytosol] => ADP [cytosol] + H+ [cytosol] + Phosphatidylglycerophosphate (dihexadecanoyl, n-C16:0) [periplasm] + Phosphate [cytosol]
   Genes: k141_32_13

106. Phosphatidylglycerophosphate transport via ABC system (n-C16:1, periplasm)
   ATP [cytosol] + H2O [cytosol] + Phosphatidylglycerophosphate (dihexadec-9-enoyl, n-C16:1) [cytosol] => ADP [cytosol] + H+ [cytosol] + Phosphatidylglycerophosphate (dihexadec-9-enoyl, n-C16:1) [periplasm] + Phosphate [cytosol]
   Genes: k141_32_13

107. Phosphatidylglycerophosphate transport via ABC system (n-C18:0, periplasm)
   ATP [cytosol] + H2O [cytosol] + Phosphatidylglycerophosphate (dioctadecanoyl, n-C18:0) [cytosol] => ADP [cytosol] + H+ [cytosol] + Phosphatidylglycerophosphate (dioctadecanoyl, n-C18:0) [periplasm] + Phosphate [cytosol]
   Genes: k141_32_13

108. Phosphatidylglycerophosphate transport via ABC system (n-C18:1, periplasm)
   ATP [cytosol] + H2O [cytosol] + Phosphatidylglycerophosphate (dioctadec-11-enoyl, n-C18:1) [cytosol] => ADP [cytosol] + H+ [cytosol] + Phosphatidylglycerophosphate (dioctadec-11-enoyl, n-C18:1) [periplasm] + Phosphate [cytosol]
   Genes: k141_32_13

109. Na+/Propionate symporter (periplasm)
   Sodium [periplasm] + Propionate (n-C3:0) [periplasm] => Sodium [cytosol] + Propionate (n-C3:0) [cytosol]
   Genes: k141_39_34

110. L-proline transport via ABC system (periplasm)
   ATP [cytosol] + H2O [cytosol] + L-Proline [periplasm] => ADP [cytosol] + H+ [cytosol] + Phosphate [cytosol] + L-Proline [cytosol]
   Genes: k141_32_49 or k141_39_529 or (k141_39_522 and k141_39_599 and k141_39_601) or (k141_39_462 and k141_39_463 and k141_39_464 and k141_39_465 and k141_39_466)

111. L-proline reversible transport via proton symport (periplasm)
   H+ [periplasm] + L-Proline [periplasm] => H+ [cytosol] + L-Proline [cytosol]
   Genes: k141_39_96

112. Na+/Proline-L symporter (periplasm)
   Sodium [periplasm] + L-Proline [periplasm] => Sodium [cytosol] + L-Proline [cytosol]
   Genes: k141_39_34

113. Putrescine transport via ABC system (periplasm), EC 3.6.3.31
   ATP [cytosol] + H2O [cytosol] + Putrescine [periplasm] => ADP [cytosol] + H+ [cytosol] + Phosphate [cytosol] + Putrescine [cytosol]
   Genes: k141_29_22 or k141_31_94 or k141_35_246 or k141_35_60 or k141_39_206 or k141_39_485

114. Quinate transport (periplasm)
   Quinate [periplasm] <=> Quinate [cytosol]

115. Quinateproton symport transport
   H+ [periplasm] + Quinate [periplasm] => H+ [cytosol] + Quinate [cytosol]
   Genes: k141_39_80

116. R 3 Hydroxy acid transport diffusion C101   periplasm
   3 Hydroxy 4Z decenic acid [periplasm] <=> 3 Hydroxy 4Z decenic acid [cytosol]

117. R 3 Hydroxy acid transport diffusion C141   periplasm
   3 hydroxy cis myristol 7 en [periplasm] <=> 3 hydroxy cis myristol 7 en [cytosol]

118. D-ribose transport via ABC system (periplasm), EC 3.6.3.17
   ATP [cytosol] + H2O [cytosol] + D-Ribose [periplasm] => ADP [cytosol] + H+ [cytosol] + Phosphate [cytosol] + D-Ribose [cytosol]
   Genes: k141_39_610 or (k141_36_126 and k141_39_611) or (k141_39_610 and k141_39_612) or (k141_39_609 and k141_39_610 and k141_39_611) or (k141_39_609 and k141_39_610 and k141_39_612) or (k141_39_609 and k141_39_611 and k141_39_612) or (k141_39_609 and k141_39_610 and k141_39_611 and k141_39_612)

119. Salmochelin S4 transport via ABC system periplasm
   ATP [cytosol] + H2O [cytosol] + Salmochelin-S4 [cytosol] => ADP [cytosol] + H+ [cytosol] + Phosphate [cytosol] + Salmochelin-S4 [periplasm]
   Genes: k141_32_14

120. L-serine via sodium symport (periplasm)
   Sodium [periplasm] + L-Serine [periplasm] => Sodium [cytosol] + L-Serine [cytosol]
   Genes: k141_39_496

121. Shikimate transport in via proton symport (periplasm)
   H+ [periplasm] + Shikimate [periplasm] => H+ [cytosol] + Shikimate [cytosol]
   Genes: k141_39_80

122. Sulfite transport via ABC system (periplasm)
   ATP [cytosol] + H2O [cytosol] + Sulfite [periplasm] => ADP [cytosol] + H+ [cytosol] + Phosphate [cytosol] + Sulfite [cytosol]
   Genes: k141_39_206 or (k141_32_42 and k141_35_246 and k141_39_88)

123. Sucrose transport via PEP:Pyr  (periplasm)
   Phosphoenolpyruvate [cytosol] + Sucrose [periplasm] => Pyruvate [cytosol] + Sucrose 6-phosphate [cytosol]
   Genes: k141_39_182

124. L-threonine transport via ABC system (periplasm)
   ATP [cytosol] + H2O [cytosol] + L-Threonine [periplasm] => ADP [cytosol] + H+ [cytosol] + Phosphate [cytosol] + L-Threonine [cytosol]
   Genes: k141_39_463 and k141_39_464 and k141_39_465 and k141_39_466

125. L-threonine  via sodium symport (periplasm)
   Sodium [periplasm] + L-Threonine [periplasm] => Sodium [cytosol] + L-Threonine [cytosol]
   Genes: k141_39_496

126. Trinitrotoluene transport via diffusion  periplasm to cytosol  irreversible
   2 4 6 Trinitrotoluene [periplasm] => 2 4 6 Trinitrotoluene [cytosol]

127. Urea transport via facilitate diffusion (periplasm)
   Urea [periplasm] <=> Urea [cytosol]
   Genes: k141_31_73

128. Uridine transport in via proton symport (periplasm)
   H+ [periplasm] + Uridine [periplasm] => H+ [cytosol] + Uridine [cytosol]

129. L-valine transport via ABC system (periplasm)
   ATP [cytosol] + H2O [cytosol] + L-Valine [periplasm] => ADP [cytosol] + H+ [cytosol] + Phosphate [cytosol] + L-Valine [cytosol]
   Genes: (k141_39_522 and k141_39_599 and k141_39_601) or (k141_39_463 and k141_39_464 and k141_39_465 and k141_39_466)

130. Xanthine transport in via proton symport (periplasm)
   H+ [periplasm] + Xanthine [periplasm] => H+ [cytosol] + Xanthine [cytosol]
   Genes: k141_36_4 or k141_36_76

131. Xanthine reversible transport (periplasm)
   Xanthine [periplasm] <=> Xanthine [cytosol]

132. D-xylose transport via ABC system (periplasm)
   ATP [cytosol] + H2O [cytosol] + D-Xylose [periplasm] => ADP [cytosol] + H+ [cytosol] + Phosphate [cytosol] + D-Xylose [cytosol]
   Genes: k141_35_73 and k141_39_611

133. D-xylose transport in via proton symport (periplasm)
   H+ [periplasm] + D-Xylose [periplasm] => H+ [cytosol] + D-Xylose [cytosol]
   Genes: k141_32_16 or k141_41_76

134. 4-hydroxybenzoate transport out via antiporter
   4-Hydroxybenzoate [cytosol] + H+ [periplasm] => 4-Hydroxybenzoate [periplasm] + H+ [cytosol]

135. UHBZ1t LPAREN pp RPAREN
   4-Hydroxybenzoate [periplasm] + H+ [periplasm] => 4-Hydroxybenzoate [cytosol] + H+ [cytosol]
   Genes: k141_35_194

136. Autoinducer-2 ABC transporter
   ATP [cytosol] + H2O [cytosol] + (2R,4S)-2-methyl-2,3,3,4-tetrahydroxytetrahydrofuran [periplasm] => ADP [cytosol] + H+ [cytosol] + (2R,4S)-2-methyl-2,3,3,4-tetrahydroxytetrahydrofuran [cytosol] + Phosphate [cytosol]
   Genes: k141_36_126 and k141_39_612

137. Quorum signal AI-2 exporter
   (2R,4S)-2-methyl-2,3,3,4-tetrahydroxytetrahydrofuran [cytosol] => (2R,4S)-2-methyl-2,3,3,4-tetrahydroxytetrahydrofuran [periplasm]

138. L-alanine transport via ABC system (periplasm)
   L-Alanine [periplasm] + ATP [cytosol] + H2O [cytosol] => ADP [cytosol] + L-Alanine [cytosol] + H+ [cytosol] + Phosphate [cytosol]
   Genes: (k141_39_463 and k141_39_464 and k141_39_465 and k141_39_466) or (k141_39_462 and k141_39_463 and k141_39_464 and k141_39_465 and k141_39_466)

139. L-alanine export via facilited diffusion
   L-Alanine [cytosol] => L-Alanine [periplasm]

140. L-alanine transport in via proton symport (periplasm)
   L-Alanine [periplasm] + H+ [periplasm] => L-Alanine [cytosol] + H+ [cytosol]
   Genes: k141_39_103

141. L-arabinose transport via ABC system (periplasm), EC 3.6.3.17
   L-Arabinose [periplasm] + ATP [cytosol] + H2O [cytosol] => ADP [cytosol] + L-Arabinose [cytosol] + H+ [cytosol] + Phosphate [cytosol]
   Genes: k141_39_610

142. L-arabinose transport via proton antiport (periplasm)
   L-Arabinose [cytosol] + H+ [periplasm] => L-Arabinose [periplasm] + H+ [cytosol]
   Genes: k141_35_251 or k141_39_613

143. L-arabinose transport via proton symport (periplasm)
   L-Arabinose [periplasm] + H+ [periplasm] => L-Arabinose [cytosol] + H+ [cytosol]
   Genes: k141_32_16

144. Arginine/agmatine antiport (periplasm)
   Agmatine [cytosol] + L-Arginine [periplasm] <=> Agmatine [periplasm] + L-Arginine [cytosol]

145. L-arginine transport out via proton antiport (cytoplasm to periplasm)
   L-Arginine [cytosol] + H+ [periplasm] => L-Arginine [periplasm] + H+ [cytosol]

146. L-arginine transport via ABC system (periplasm), EC 3.6.3.21
   L-Arginine [periplasm] + ATP [cytosol] + H2O [cytosol] => ADP [cytosol] + L-Arginine [cytosol] + H+ [cytosol] + Phosphate [cytosol]
   Genes: k141_39_493 or (k141_35_45 and k141_39_600) or (k141_35_73 and k141_39_602) or (k141_36_81 and k141_39_602) or (k141_39_493 and k141_39_597) or (k141_39_493 and k141_39_602) or (k141_35_73 and k141_39_492 and k141_39_521) or (k141_39_492 and k141_39_493 and k141_39_600) or (k141_39_522 and k141_39_599 and k141_39_601) or (k141_35_73 and k141_36_278 and k141_39_521 and k141_39_602)

147. L lysine transport in via proton symport  periplasm
   L-Arginine [periplasm] + H+ [periplasm] => L-Arginine [cytosol] + H+ [cytosol]
   Genes: k141_31_26

148. Cadmium (Cd+2) transport out via proton antiport (periplasm)
   Cadmium [cytosol] + H+ [periplasm] + Potassium [periplasm] => Cadmium [periplasm] + H+ [cytosol] + Potassium [cytosol]
   Genes: k141_35_239

149. Ammonium transport out via K+ antiport (periplasm)
   Potassium [cytosol] + Ammonium [periplasm] => Potassium [periplasm] + Ammonium [cytosol]
   Genes: k141_39_132

150. Cobalt transport out via proton antiporter (periplasm)
   Co2+ [cytosol] + H+ [periplasm] + Potassium [periplasm] => Co2+ [periplasm] + H+ [cytosol] + Potassium [cytosol]
   Genes: k141_35_239

151. Nickel transport out via antiport (periplasm)
   H+ [periplasm] + Potassium [periplasm] + Nickel [cytosol] => H+ [cytosol] + Potassium [cytosol] + Nickel [periplasm]
   Genes: k141_35_239

152. Zinc transport out via antiport (periplasm)
   H+ [periplasm] + Potassium [periplasm] + Zinc [cytosol] => H+ [cytosol] + Potassium [cytosol] + Zinc [periplasm]
   Genes: k141_35_239

153. Chromate transport via ABC system (periplasm)
   ATP [cytosol] + Chromate [periplasm] + H2O [cytosol] => ADP [cytosol] + Chromate [cytosol] + H+ [cytosol] + Phosphate [cytosol]
   Genes: k141_39_206 or (k141_32_42 and k141_35_246 and k141_39_88)

154. Chromate transport out via proton antiport (cytoplasm to periplasm)
   Chromate [cytosol] + H+ [periplasm] => Chromate [periplasm] + H+ [cytosol]

155. L-cysteine export via ABC system (cytoplasm to periplasm), EC 3.6.3.21
   ATP [cytosol] + L-Cysteine [cytosol] + H2O [cytosol] => ADP [cytosol] + L-Cysteine [periplasm] + H+ [cytosol] + Phosphate [cytosol]
   Genes: k141_31_15 or (k141_19_1 and k141_31_15)

156. L-cysteine uptake via ABC system (periplasm), EC 3.6.3.21
   ATP [cytosol] + L-Cysteine [periplasm] + H2O [cytosol] => ADP [cytosol] + L-Cysteine [cytosol] + H+ [cytosol] + Phosphate [cytosol]
   Genes: (k141_39_523 and k141_39_597) or (k141_39_523 and k141_39_524 and k141_39_597)

157. D-arabinose transport via proton symport (periplasm)
   D Arabinose [periplasm] + H+ [periplasm] => D Arabinose [cytosol] + H+ [cytosol]
   Genes: k141_32_16

158. D-arabinose transport via proton antiport (periplasm)
   D Arabinose [cytosol] + H+ [periplasm] => D Arabinose [periplasm] + H+ [cytosol]

159. Glycine betaine transport via ABC system (periplasm)
   ATP [cytosol] + Glycine betaine [periplasm] + H2O [cytosol] => ADP [cytosol] + Glycine betaine [cytosol] + H+ [cytosol] + Phosphate [cytosol]
   Genes: k141_36_141 or k141_39_485

160. Glycine betaine transport via proton antiport (periplasm)
   Glycine betaine [cytosol] + H+ [periplasm] => Glycine betaine [periplasm] + H+ [cytosol]

161. Glycine transport in via proton symport (periplasm)
   Glycine [periplasm] + H+ [periplasm] => Glycine [cytosol] + H+ [cytosol]
   Genes: k141_39_103

162. Glycine transport via facillitated diffusion
   Glycine [cytosol] <=> Glycine [periplasm]
   Genes: k141_31_73

163. Glutathione export via ABC system (cytoplasm to periplasm)
   ATP [cytosol] + Reduced glutathione [cytosol] + H2O [cytosol] => ADP [cytosol] + Reduced glutathione [periplasm] + H+ [cytosol] + Phosphate [cytosol]
   Genes: k141_31_15 or k141_32_13 or (k141_19_1 and k141_31_15)

164. Reduced glutathione via ABC system (periplasm)
   ATP [cytosol] + Reduced glutathione [periplasm] + H2O [cytosol] => ADP [cytosol] + Reduced glutathione [cytosol] + H+ [cytosol] + Phosphate [cytosol]
   Genes: (k141_35_183 and k141_35_184 and k141_35_215) or (k141_35_183 and k141_35_184 and k141_35_185 and k141_35_215)

165. Lactose transport via proton aniport (periplasm)
   H+ [periplasm] + Lactose [cytosol] => H+ [cytosol] + Lactose [periplasm]
   Genes: k141_35_251 or k141_39_613

166. Lactose transport via proton symport (periplasm)
   H+ [periplasm] + Lactose [periplasm] => H+ [cytosol] + Lactose [cytosol]
   Genes: k141_35_292

167. L-lysine transport via ABC system (periplasm), EC 3.6.3.21
   ATP [cytosol] + H2O [cytosol] + L-Lysine [periplasm] => ADP [cytosol] + H+ [cytosol] + L-Lysine [cytosol] + Phosphate [cytosol]
   Genes: k141_39_493 or (k141_35_45 and k141_39_600) or (k141_36_81 and k141_39_602) or (k141_39_493 and k141_39_597) or (k141_39_493 and k141_39_602) or (k141_39_521 and k141_39_599) or (k141_39_492 and k141_39_493 and k141_39_600) or (k141_39_521 and k141_39_523 and k141_39_524 and k141_39_602)

168. L-lysine transport out via proton antiport (cytoplasm to periplasm)
   H+ [periplasm] + L-Lysine [cytosol] => H+ [cytosol] + L-Lysine [periplasm]

169. L-lysine transport in via proton symport (periplasm)
   H+ [periplasm] + L-Lysine [periplasm] => H+ [cytosol] + L-Lysine [cytosol]
   Genes: k141_31_26

170. Melibiose transport in via symport (periplasm)
   H+ [periplasm] + Melibiose [periplasm] => H+ [cytosol] + Melibiose [cytosol]
   Genes: k141_41_76

171. Melibiose transport in via antiport (periplasm)
   H+ [periplasm] + Melibiose [cytosol] => H+ [cytosol] + Melibiose [periplasm]
   Genes: k141_35_251 or k141_39_613

172. Manganese transport in via permease (no H+)
   Manganese [cytosol] => Manganese [periplasm]
   Genes: k141_31_44

173. Manganese (Mn+2) transport in via proton symport (periplasm)
   H+ [periplasm] + Manganese [periplasm] => H+ [cytosol] + Manganese [cytosol]
   Genes: k141_31_7 or k141_39_230

174. L-phenylalanine reversible transport via proton symport (periplasm)
   H+ [periplasm] + L-Phenylalanine [periplasm] => H+ [cytosol] + L-Phenylalanine [cytosol]
   Genes: k141_39_67 or k141_39_96

175. L-phenylalanine transport out (periplasm)
   L-Phenylalanine [cytosol] => L-Phenylalanine [periplasm]
   Genes: k141_39_67

176. Spermidine transport via ABC system (periplasm), EC 3.6.3.31
   ATP [cytosol] + H2O [cytosol] + Spermidine [periplasm] => ADP [cytosol] + H+ [cytosol] + Phosphate [cytosol] + Spermidine [cytosol]
   Genes: k141_29_22 or k141_39_206

177. Spermidine transport out via proton antiport (periplasm)
   H+ [periplasm] + Spermidine [cytosol] => H+ [cytosol] + Spermidine [periplasm]

178. L-tryptophan reversible transport via proton symport (periplasm)
   H+ [periplasm] + L-Tryptophan [periplasm] => H+ [cytosol] + L-Tryptophan [cytosol]
   Genes: k141_39_67 or k141_39_96

179. L-tryptophan transport out (periplasm)
   L-Tryptophan [cytosol] => L-Tryptophan [periplasm]
   Genes: k141_39_67

180. L-tyrosine reversible transport via proton symport (periplasm)
   H+ [periplasm] + L-Tyrosine [periplasm] => H+ [cytosol] + L-Tyrosine [cytosol]
   Genes: k141_39_67 or k141_39_96

181. L-tyrosine transport out (periplasm)
   L-Tyrosine [cytosol] => L-Tyrosine [periplasm]
   Genes: k141_39_67

182. Uracil transport in via proton symport (periplasm)
   H+ [periplasm] + Uracil [periplasm] => H+ [cytosol] + Uracil [cytosol]
   Genes: k141_36_4 or k141_36_76

183. Uracil export via facillitated diffusion (periplasm)
   Uracil [cytosol] => Uracil [periplasm]

Subsystem: Transport, Inner Membrane